# Cardiolipin Biosynthesis CL(22:5(4Z,7Z,10Z,13Z,16Z)/18:0/18:4(6Z,9Z,12Z,15Z)/14:0) (SMP0238955)

Organism: Homo sapiens
Category: Metabolite Pathway / Metabolic

## Summary
Cardiolipin (CL) is an important component of the inner mitochondrial membrane where it constitutes about 20% of the total lipid composition. It is essential for the optimal function of numerous enzymes that are involved in mitochondrial energy metabolism (Wikipedia). Cardiolipin biosynthesis occurs mainly in the mitochondria, but there also exists an alternative synthesis route for CDP-diacylglycerol that takes place in the endoplasmic reticulum. This second route may supplement this pathway. All membrane-localized enzymes are coloured dark green in the image. First, dihydroxyacetone phosphate (or glycerone phosphate) from glycolysis is used by the cytosolic enzyme glycerol-3-phosphate dehydrogenase [NAD(+)] to synthesize sn-glycerol 3-phosphate. Second, the mitochondrial outer membrane enzyme glycerol-3-phosphate acyltransferase esterifies an acyl-group to the sn-1 position of sn-glycerol 3-phosphate to form 1-acyl-sn-glycerol 3-phosphate (lysophosphatidic acid or LPA). Third, the enzyme 1-acyl-sn-glycerol-3-phosphate acyltransferase converts LPA into phosphatidic acid (PA or 1,2-diacyl-sn-glycerol 3-phosphate) by esterifying an acyl-group to the sn-2 position of the glycerol backbone. PA is then transferred to the inner mitochondrial membrane to continue cardiolipin synthesis. Fourth, magnesium-dependent phosphatidate cytidylyltransferase catalyzes the conversion of PA into CDP-diacylglycerol. Fifth, CDP-diacylglycerol--glycerol-3-phosphate 3-phosphatidyltransferase synthesizes phosphatidylglycerophosphate (PGP). Sixth, phosphatidylglycerophosphatase and protein-tyrosine phosphatase dephosphorylates PGP to form phosphatidylglycerol (PG). Last, cardiolipin synthase catalyzes the synthesis of cardiolipin by transferring a phosphatidyl group from a second CDP-diacylglycerol to PG. It requires a divalent metal cation cofactor.

## Reactions among these elements
1. Dihydroxyacetone phosphate + NADH => Glycerol 3-phosphate + NAD; catalysed by Glycerol-3-phosphate dehydrogenase [NAD(+)], cytoplasmic (GPD1)
2. Osbondoyl-CoA + Glycerol 3-phosphate => Coenzyme A + LysoPA(22:5(4Z,7Z,10Z,13Z,16Z)/0:0); catalysed by Glycerol-3-phosphate acyltransferase (GPAM)
3. LysoPA(22:5(4Z,7Z,10Z,13Z,16Z)/0:0) + Stearoyl-CoA => PA(22:5(4Z,7Z,10Z,13Z,16Z)/18:0) + Coenzyme A; catalysed by 1-Acyl-sn-glycerol-3-phosphate acyltransferase epsilon (AGPAT5)
4. Cytidine triphosphate + PA(22:5(4Z,7Z,10Z,13Z,16Z)/18:0) => Pyrophosphate + CDP-DG(22:5(4Z,7Z,10Z,13Z,16Z)/18:0); catalysed by Phosphatidate cytidylyltransferase 2 (CDS2)
5. CDP-DG(22:5(4Z,7Z,10Z,13Z,16Z)/18:0) + Glycerol 3-phosphate => PGP(22:5(4Z,7Z,10Z,13Z,16Z)/18:0) + Cytidine monophosphate; catalysed by CDP-diacylglycerol--glycerol-3-phosphate 3-phosphatidyltransferase, mitochondrial (PGS1)

## Proteins
Glycerol-3-phosphate dehydrogenase [NAD(+)], cytoplasmic (GPD1, P21695); 1-Acyl-sn-glycerol-3-phosphate acyltransferase epsilon (AGPAT5, Q9NUQ2); Phosphatidate cytidylyltransferase 2 (CDS2, O95674); CDP-diacylglycerol--glycerol-3-phosphate 3-phosphatidyltransferase, mitochondrial (PGS1, Q32NB8); Phosphatidylglycerophosphatase and protein-tyrosine phosphatase 1 (PTPMT1, Q8WUK0); Cardiolipin synthase (CRLS1, Q9UJA2); Glycerol-3-phosphate acyltransferase

## Genes in the diagram
GPAM

## Metabolites
CDP-DG(22:5(4Z,7Z,10Z,13Z,16Z)/18:0); Coenzyme A; Cytidine monophosphate; Cytidine triphosphate; Dihydroxyacetone phosphate; Glycerol 3-phosphate; Hydrogen Ion; LysoPA(22:5(4Z,7Z,10Z,13Z,16Z)/0:0); NAD; NADH; Osbondoyl-CoA; PA(22:5(4Z,7Z,10Z,13Z,16Z)/18:0); PG(16:0/16:0); PGP(22:5(4Z,7Z,10Z,13Z,16Z)/18:0); Phosphate; Pyrophosphate; Stearoyl-CoA; Water

## References
PMID 16678169, PMID 21173190, PMID 22409430, PMID 18238778, PMID 16460752, PMID 24549054, PMID 7772607, PMID 14702039, PMID 17974005